SRR9220087.asm1 (Gibbons-Lab/2021_microbiome_course_data): Nucleotides
Organism: an organism or community that the file does not name
5 reactions and 2 genes.
The model file names no subsystems; reactions are grouped by the subsystem or pathway that their identifiers have in BiGG, VMH, KEGG or MetaCyc, so a group may be only a fragment of its pathway.

- DAMP + DATP <-> 2 DADP in the cytosol. Adenylate kinase (d form), encoded by k141_66_62. MetaNetX MNXR95454.
- H2O + 3'-Phosphoadenylyl sulfate -> Adenosine 5'-phosphosulfate + Phosphate in the cytosol. 3'-Phospho-5'-adenylyl sulfate 3'-phosphohydrolase (EC 3.1.3.7), no gene assigned. KEGG R00508; MetaNetX MNXR96322.
- CMP + CTP <-> 2 CDP in the cytosol. Adenylate kinase, encoded by k141_66_62. MetaNetX MNXR96876.
- CTP + DCMP <-> CDP + DCDP in the cytosol. Adenylate kinase, encoded by k141_66_62. MetaNetX MNXR97054.
- ATP + DIDP; 2'-deoxyinosine-5'-diphosphate(3-) <-> ADP + DITP(4-) in the cytosol. Nucleoside-diphosphate kinase (ATP dIDP) (EC 2.7.4.6), encoded by k141_66_62 or k141_85_23. Rhea 30939, 30940; KEGG R03530; MetaNetX MNXR101934.

Genes: k141_66_62, k141_85_23